A KEGG organism pathway
Organism: Yersinia enterocolitica subsp. palearctica 105.5R(r) (serotype:O:9) (Prokaryotes > Bacteria > Enterobacteria > Yersinia)
Derived from the reference map by orthology, which does not show that the pathway is active here.

Reactions:
* 7-Methyl-3-oxo-6-octenoyl-CoA => 5-Methylhex-4-enoyl-CoA. 7-Methyl-3-oxo-6-octenoyl-CoA + CoA <=> 5-Methylhex-4-enoyl-CoA + Acetyl-CoA (R08091, EC 2.3.1.16). Catalysed by acetyl-CoA acyltransferase: YE105_C0268, YE105_C2830.
* (2E)-5-Methylhexa-2,4-dienoyl-CoA => 3-Hydroxy-5-methylhex-4-enoyl-CoA. (2E)-5-Methylhexa-2,4-dienoyl-CoA + H2O <=> 3-Hydroxy-5-methylhex-4-enoyl-CoA (R08093, EC 4.2.1.17). Catalysed by 3-hydroxyacyl-CoA dehydrogenase / enoyl-CoA hydratase / 3-hydroxybutyryl-CoA epimerase: YE105_C2829; 3-hydroxyacyl-CoA dehydrogenase / enoyl-CoA hydratase / 3-hydroxybutyryl-CoA epimerase / enoyl-CoA isomerase: YE105_C0269.
* 3-Hydroxy-5-methylhex-4-enoyl-CoA => 5-Methyl-3-oxo-4-hexenoyl-CoA. 3-Hydroxy-5-methylhex-4-enoyl-CoA + NAD+ <=> 5-Methyl-3-oxo-4-hexenoyl-CoA + NADH + H+ (R08094, EC 1.1.1.35). Catalysed by 3-hydroxyacyl-CoA dehydrogenase / enoyl-CoA hydratase / 3-hydroxybutyryl-CoA epimerase: YE105_C2829; 3-hydroxyacyl-CoA dehydrogenase / enoyl-CoA hydratase / 3-hydroxybutyryl-CoA epimerase / enoyl-CoA isomerase: YE105_C0269.
* 5-Methyl-3-oxo-4-hexenoyl-CoA => 3-Methylcrotonyl-CoA. 5-Methyl-3-oxo-4-hexenoyl-CoA + CoA <=> 3-Methylcrotonyl-CoA + Acetyl-CoA (R08095, EC 2.3.1.16). Catalysed by acetyl-CoA acyltransferase: YE105_C0268, YE105_C2830.
* cis-2-Methyl-5-isopropylhexa-2,5-dienoyl-CoA => 3-Hydroxy-2,6-dimethyl-5-methylene-heptanoyl-CoA. cis-2-Methyl-5-isopropylhexa-2,5-dienoyl-CoA + H2O <=> 3-Hydroxy-2,6-dimethyl-5-methylene-heptanoyl-CoA (R06411, EC 4.2.1.17). Catalysed by 3-hydroxyacyl-CoA dehydrogenase / enoyl-CoA hydratase / 3-hydroxybutyryl-CoA epimerase: YE105_C2829; 3-hydroxyacyl-CoA dehydrogenase / enoyl-CoA hydratase / 3-hydroxybutyryl-CoA epimerase / enoyl-CoA isomerase: YE105_C0269.
* trans-2-Methyl-5-isopropylhexa-2,5-dienoyl-CoA => 3-Hydroxy-2,6-dimethyl-5-methylene-heptanoyl-CoA. trans-2-Methyl-5-isopropylhexa-2,5-dienoyl-CoA + H2O <=> 3-Hydroxy-2,6-dimethyl-5-methylene-heptanoyl-CoA (R06412, EC 4.2.1.17). Catalysed by 3-hydroxyacyl-CoA dehydrogenase / enoyl-CoA hydratase / 3-hydroxybutyryl-CoA epimerase: YE105_C2829; 3-hydroxyacyl-CoA dehydrogenase / enoyl-CoA hydratase / 3-hydroxybutyryl-CoA epimerase / enoyl-CoA isomerase: YE105_C0269.

This pathway is Pinene, camphor and geraniol degradation - Yersinia enterocolitica subsp. palearctica 105.5R(r) (serotype:O:9).
KEGG pathway yep00907
Class: Metabolism > Metabolism of terpenoids and polyketides
